Enterobacter_aerogenes (ChildrenGutMicrobialGEMs): Phenylalanine, tyrosine and tryptophan biosynthesis
Organism: Klebsiella aerogenes
20 reactions and 23 genes.

- H2O + Phosphoenolpyruvate + D-Erythrose4-phosphate → H+ + Phosphate + DAHP in the cytosol. Phosphoenolpyruvate:D-erythrose-4-phosphate (EC 2.5.1.54), encoded by kb|g.55.peg.2910 or kb|g.55.peg.2108 or kb|g.55.peg.1125.
- DAHP → H+ + Phosphate + 5-Dehydroquinate in the cytosol. 2-Dehydro-3-deoxy-D-arabino-heptonate 7-phosphate phosphate-lyase (EC 4.2.3.4), encoded by kb|g.55.peg.618.
- 5-Dehydroquinate → H2O + 3-Dehydroshikimate in the cytosol. 3-Dehydroquinate hydro-lyase (EC 4.2.1.10), encoded by ((kb|g.55.peg.1297)) or ((kb|g.55.peg.4616)).
- NADP + Shikimate ⇌ H+ + NADPH + 3-Dehydroshikimate in the cytosol. Shikimate:NADP+ 5-oxidoreductase (EC 1.1.1.25), encoded by ((kb|g.55.peg.1378)) or ((kb|g.55.peg.2619 or kb|g.55.peg.4721)).
- Pyrroloquinoline-quinone + Quinate → 5-Dehydroquinate + PQQH2 in the cytosol. Quinate:pyrroloquinoline-quinone 5-oxidoreductase (EC 1.1.5.8), encoded by kb|g.55.peg.3013 or kb|g.55.peg.2967.
- Oxaloacetate + Pretyrosine ⇌ L-Aspartate + Prephenate in the cytosol. L-Aspartate:2-oxoglutarate aminotransferase (EC 2.6.1.57), encoded by kb|g.55.peg.503.
- H+ + Prephenate → CO2 + H2O + Phenylpyruvate in the cytosol. Prephenate hydro-lyase (decarboxylating) (EC 4.2.1.51), encoded by kb|g.55.peg.1100 or kb|g.55.peg.1812.
- NADP + Prephenate → CO2 + NADPH + p-hydroxyphenylpyruvate in the cytosol. Prephenate:NADP+ oxidoreductase(decarboxylating) (EC 1.3.1.13), encoded by kb|g.55.peg.1110.
- NAD + Prephenate → CO2 + NADH + p-hydroxyphenylpyruvate in the cytosol. Prephenate:NAD+ oxidoreductase(decarboxylating) (EC 1.3.1.12), encoded by kb|g.55.peg.1110.
- ATP + Shikimate ⇌ ADP + 3-phosphoshikimate in the cytosol. ATP:shikimate 3-phosphotransferase (EC 2.7.1.71), encoded by ((kb|g.55.peg.821)) or ((kb|g.55.peg.1170)).
- Phosphoenolpyruvate + 3-phosphoshikimate → H+ + Phosphate + 5-O--1-Carboxyvinyl-3-phosphoshikimate in the cytosol. Phosphoenolpyruvate:3-phosphoshikimate (EC 2.5.1.19), encoded by unknown gene.
- 5-O--1-Carboxyvinyl-3-phosphoshikimate → H+ + Phosphate + Chorismate in the cytosol. 5-O-(1-Carboxyvinyl)-3-phosphoshikimate phosphate-lyase (EC 4.2.3.5), encoded by kb|g.55.peg.4609.
- Chorismate + NH3 → H+ + H2O + Pyruvate + Anthranilate in the cytosol. Chorismate pyruvate-lyase (amino-accepting) (EC 4.1.3.27), encoded by (kb|g.55.peg.3129) and (kb|g.55.peg.3106).
- PRPP + Anthranilate → PPi + N-5-phosphoribosyl-anthranilate in the cytosol. N-(5-Phospho-D-ribosyl)anthranilate:pyrophosphate (EC 2.4.2.18), encoded by kb|g.55.peg.3129.
- N-5-phosphoribosyl-anthranilate ⇌ 1-(2-carboxyphenylamino)-1-deoxyribulose 5-phosphate in the cytosol. N-(5-Phospho-beta-D-ribosyl)anthranilate ketol-isomerase (EC 5.3.1.24), encoded by kb|g.55.peg.3773.
- H+ + 1-(2-carboxyphenylamino)-1-deoxyribulose 5-phosphate → CO2 + H2O + Indoleglycerol phosphate in the cytosol. 1-(2-Carboxyphenylamino)-1-deoxy-D-ribulose-5-phosphate (EC 4.1.1.48), encoded by kb|g.55.peg.3773.
- Indoleglycerol phosphate ⇌ Glyceraldehyde3-phosphate + indol in the cytosol. (1S,2R)-1-C-(indol-3-yl)glycerol 3-phosphate (EC 4.1.2.8), encoded by (kb|g.55.peg.3562) and (kb|g.55.peg.3995).
- L-Serine + indol → H2O + L-Tryptophan in the cytosol. L-Serine hydro-lyase (adding indoleglycerol-phosphate) (EC 4.2.1.122), encoded by (kb|g.55.peg.3562) and (kb|g.55.peg.3995).
- Chorismate + L-Glutamine → H+ + L-Glutamate + Pyruvate + Anthranilate in the cytosol. Chorismate pyruvate-lyase (amino-accepting) (EC 4.1.3.27), encoded by (kb|g.55.peg.3129) and (kb|g.55.peg.3106).
- H+ + Pretyrosine → CO2 + H2O + L-Phenylalanine in the cytosol. L-Arogenate hydro-lyase (decarboxylating) (EC 4.2.1.51), encoded by kb|g.55.peg.1100.

Genes: kb|g.55.peg.618, kb|g.55.peg.2910, kb|g.55.peg.2108, kb|g.55.peg.1125, kb|g.55.peg.3562, kb|g.55.peg.3995, kb|g.55.peg.3013, kb|g.55.peg.2967, kb|g.55.peg.3773, kb|g.55.peg.1297, kb|g.55.peg.4616, kb|g.55.peg.503, kb|g.55.peg.1100, kb|g.55.peg.1812, kb|g.55.peg.3129, kb|g.55.peg.3106, kb|g.55.peg.4609, kb|g.55.peg.1110, kb|g.55.peg.821, kb|g.55.peg.1170, kb|g.55.peg.1378, kb|g.55.peg.2619, kb|g.55.peg.4721